Nucleotide salvage pathway in Pseudomonas fluorescens SBW25
Subsystem of AGORA2 Pseudomonas fluorescens SBW25, a genome-scale metabolic model of Pseudomonas fluorescens SBW25, version 2.01. It holds 4 reactions and 4 genes.
Reactions are grouped by the subsystem they have in other AGORA2 strains.

1. Adenine Phosphoribosyltransferase, EC 2.4.2.7, 2.4.2.8
   Adenine + 5-Phospho-alpha-D-ribose 1-diphosphate → AMP + Diphosphate  (cytoplasm)
   Genes: PFLU_RS22400
   Rhea 16612; KEGG R00190; MetaNetX MNXR95482

2. Guanine Phosphoribosyltransferase, EC 2.4.2.22, 2.4.2.7, 2.4.2.8
   Guanine + 5-Phospho-alpha-D-ribose 1-diphosphate → GMP + Diphosphate  (cytoplasm)
   Genes: PFLU_RS04490
   Rhea 25427; KEGG R01229; MetaNetX MNXR100409

3. Hypoxanthine Phosphoribosyltransferase (Hypoxanthine), EC 2.4.2.8
   Hypoxanthine + 5-Phospho-alpha-D-ribose 1-diphosphate → IMP + Diphosphate  (cytoplasm)
   Genes: PFLU_RS04490
   Rhea 17976; KEGG R01132; MetaNetX MNXR100752

4. uracil phosphoribosyltransferase, EC 2.4.2.9
   5-Phospho-alpha-D-ribose 1-diphosphate + uracil → Diphosphate + UMP  (cytoplasm)
   Genes: PFLU_RS28340 and (PFLU_RS04485 or PFLU_RS28340)
   KEGG R00966; MetaNetX MNXR105142